Galactose metabolism in an organism or community that the file does not name
Subsystem of MegaModel for ASV00002 from 166 GCFs (ModelSEED/ProjectNotebooks), a genome-scale metabolic model of an organism or community that the file does not name. It holds 7 reactions and 20 genes.
The model file names no subsystems; reactions are grouped by the subsystem or pathway that their identifiers have in BiGG, VMH, KEGG or MetaCyc, so a group may be only a fragment of its pathway.

- Lactose 6-phosphate + H2O <-> 6-Phospho-D-galactose + D-glucose in the cytosol. 6-phospho-beta-galactosidase (EC 3.2.1.85), no gene assigned.
- H2O + Lactose 6-phosphate <-> beta D-glucose + 6-Phospho-D-galactose in the cytosol. 6-phospho-beta-galactosidase (EC 3.2.1.85), encoded by WP_002290548.1 or EFSG_RS13380 or EFSG_RS19300 or WP_002309814.1. MetaNetX MNXR59466.
- 6-Phospho-D-galactose <-> D-Tagatose 6-phosphate in the cytosol. galactose-6-phosphate isomerase (EC 5.3.1.26), encoded by EFSG_RS13375 or EFSG_RS19270 or EFSG_RS13370 or EFSG_RS19275 or WP_002310073.1 or EFSG_RS14855. MetaNetX MNXR55526.
- D-Glucose 1-phosphate + H+ + UTP <-> Diphosphate + UDPglucose in the cytosol. UTP-Glucose-1-Phosphate Uridylyltransferase (EC 2.7.7.9), encoded by EFSG_RS07860 or WP_002310162.1 or EFSG_RS15285 or WP_002308607.1. MetaNetX MNXR69105.
- Raffinose + H2O -> Sucrose + D-Galactose in the cytosol. Raffinose galactohydrolase (EC 3.2.1.22), encoded by EFSG_RS09675 or WP_002309033.1. MetaNetX MNXR32322.
- ATP + D-Galactose -> D-galactopyranose 1-phosphate + ADP + H+ in the cytosol. Galactokinase (EC 2.7.1.6), encoded by EFSG_RS06135 or WP_002308124.1. MetaNetX MNXR32659.
- D-galactopyranose 1-phosphate + H+ + UTP <-> UDP-D-galactose(2-) + Diphosphate in the cytosol. Galactose-1-Phosphate Uridylyltransferase (EC 2.7.7.10, 2.7.7.64), encoded by WP_002308879.1 or EFSG_RS08965. Rhea 14212; KEGG R00502; MetaNetX MNXR100014.

Genes: WP_002290548.1, EFSG_RS13380, EFSG_RS19300, WP_002309814.1, EFSG_RS13375, EFSG_RS19270, EFSG_RS13370, EFSG_RS19275, WP_002310073.1, EFSG_RS14855, EFSG_RS06135, WP_002308124.1, WP_002308879.1, EFSG_RS08965, EFSG_RS07860, WP_002310162.1, EFSG_RS15285, WP_002308607.1, EFSG_RS09675, WP_002309033.1